UTP and CTP de novo biosynthesis in Turicibacter sanguinis
Subsystem of Generated by homology with MetaCyc database (JunGeng/Microbiota-D3), a genome-scale metabolic model of Turicibacter sanguinis. It holds 3 reactions and 3 genes.

- ATP + UMP → ADP + UDP in the system. UMP kinase (EC 2.7.4.22, 2.7.4.14), encoded by WP_055241452.1.
- ATP + UDP → ADP + UTP in the system. UDP kinase (EC 2.7.4.6), encoded by WP_055242991.1.
- ATP + L-glutamine + UTP + H2O → ADP + CTP + L-glutamate + 2 H+ + phosphate in the system. CTP synthetase;CTP synthase (EC 6.3.4.2), encoded by WP_055277661.1.

Genes: WP_055277661.1, WP_055241452.1, WP_055242991.1